yeast801 (daiki-ida/FastKnock): Biosynthesis of antibiotics (part 1 of 2)
Organism: Saccharomyces cerevisiae S288C
282 reactions and 206 genes.

- D-erythrose 4-phosphate + H2O + phosphoenolpyruvate => 7-phospho-2-dehydro-3-deoxy-D-arabino-heptonic acid + phosphate in the mitochondrion. 2-deoxy-D-arabino-heptulosonate 7-phosphate synthetase (EC 2.5.1.54), encoded by ARO3 [YDR035W] or ARO4 [YBR249C]. KEGG R01826.
- (2S)-2-isopropyl-3-oxosuccinate + H+ => 4-methyl-2-oxopentanoate + carbon dioxide in the cytoplasm. 2-oxo-4-methyl-3-carboxypentanoate decarboxylation (EC 2.6.1.42), encoded by BAT2 [YJR148W]. KEGG R01652.
- 4-methyl-2-oxopentanoate + H+ => 3-methylbutanal + carbon dioxide in the cytoplasm. 4-methyl-2-oxopentanoate decarboxylase (EC 4.1.1.-), encoded by THI3 [YDL080C]. PMID 12902239.
- 3-methylbutanal + H+ + NADH => isoamylol + NAD in the cytoplasm. aldehyde dehydrogenase (isoamyl alcohol, NAD) (EC 1.1.1.-, 1.1.1.1, 1.1.1.284), encoded by ADH5 [YBR145W] or SFA1 [YDL168W] or ADH1 [YOL086C]. PMID 12702265. KEGG R05685.
- 3-methylbutanal + H+ + NADPH => isoamylol + NADP(+) in the cytoplasm. aldehyde dehydrogenase (isoamyl alcohol, NADP) (EC 1.1.1.2), encoded by ADH7 [YCR105W] or ADH6 [YMR318C]. PMID 11742541, 12423374. KEGG R05686.
- acetaldehyde + H2O + NADP(+) => acetate + 2 H+ + NADPH in the cytoplasm. aldehyde dehydrogenase (acetaldehyde, NADP) (EC 1.2.1.4), encoded by ALD6 [YPL061W]. PMID 15256563. KEGG R00711.
- acetate + ATP + coenzyme A => acetyl-CoA + AMP + diphosphate in the cytoplasm. acetyl-CoA synthetase (EC 6.2.1.1), encoded by ACS1 [YAL054C] or ACS2 [YLR153C]. PMID 8910545. KEGG R00235.
- 2 acetyl-CoA => acetoacetyl-CoA + coenzyme A in the cytoplasm. acetyl-CoA C-acetyltransferase (EC 2.3.1.9), encoded by ERG10 [YPL028W].
- acetoacetyl-CoA + acetyl-CoA + H2O => 3-hydroxy-3-methylglutaryl-CoA + coenzyme A + H+ in the cytoplasm. hydroxymethylglutaryl CoA synthase (EC 2.3.3.10), encoded by ERG13 [YML126C]. KEGG R01978.
- 3-hydroxy-3-methylglutaryl-CoA + 2 H+ + 2 NADPH => (R)-mevalonate + coenzyme A + 2 NADP(+) in the cytoplasm. hydroxymethylglutaryl CoA reductase (EC 1.1.1.34), encoded by HMG2 [YLR450W] or HMG1 [YML075C]. KEGG R02082.
- (R)-mevalonate + ATP => (R)-5-phosphomevalonic acid + ADP + H+ in the cytoplasm. mevalonate kinase (atp) (EC 2.7.1.36), encoded by ERG12 [YMR208W]. KEGG R02245.
- (R)-5-phosphomevalonic acid + ATP => (R)-5-diphosphomevalonic acid + ADP in the cytoplasm. phosphomevalonate kinase (EC 2.7.4.2), encoded by ERG8 [YMR220W]. KEGG R03245.
- (R)-5-diphosphomevalonic acid + ATP => ADP + carbon dioxide + isopentenyl diphosphate + phosphate in the cytoplasm. mevalonate pyrophoshate decarboxylase (EC 4.1.1.33), encoded by MVD1 [YNR043W]. KEGG R01121.
- isopentenyl diphosphate + prenyl diphosphate(3-) => diphosphate + geranyl diphosphate in the cytoplasm. dimethylallyltranstransferase (EC 2.5.1.1, 2.5.1.10), encoded by ERG20 [YJL167W]. KEGG R01658.
- geranyl diphosphate + isopentenyl diphosphate => farnesyl diphosphate + diphosphate in the cytoplasm. geranyltranstransferase (EC 2.5.1.1, 2.5.1.10), encoded by ERG20 [YJL167W]. KEGG R02003.
- farnesyl diphosphate + isopentenyl diphosphate => geranylgeranyl diphosphate + diphosphate in the cytoplasm. farnesyltranstransferase (EC 2.5.1.-, 2.5.1.1, 2.5.1.10, 2.5.1.29), encoded by BTS1 [YPL069C]. PMID 7665600. KEGG R02061.
- 2 farnesyl diphosphate + H+ + NADPH => 2 diphosphate + NADP(+) + squalene in the cytoplasm. squalene synthase (EC 2.5.1.21), encoded by ERG9 [YHR190W]. KEGG R06223.
- H2O + indol-3-ylacetaldehyde + NADP(+) => 2 H+ + indole-3-acetate + NADPH in the cytoplasm. aldehyde dehydrogenase (indole-3-acetaldehyde, NADP) (EC 1.2.1.4), encoded by ALD6 [YPL061W].
- NADP(+) + zymosterol intermediate 1c => carbon dioxide + H+ + NADPH + zymosterol intermediate 2 in the cytoplasm. C-3 sterol dehydrogenase (EC 1.1.1.170), encoded by ERG26 [YGL001C]. PMID 22194828.
- H+ + NADPH + zymosterol intermediate 2 => NADP(+) + zymosterol in the cytoplasm. C-3 sterol keto reductase (zymosterol) (EC 1.1.1.270), encoded by ERG27 [YLR100W].
- D-glucose 6-phosphate + NADP(+) => 6-O-phosphono-D-glucono-1,5-lactone + H+ + NADPH in the cytoplasm. glucose 6-phosphate dehydrogenase (EC 1.1.1.49), encoded by ZWF1 [YNL241C]. PMID 2269430. KEGG R00835.
- 6-O-phosphono-D-glucono-1,5-lactone + H2O => 6-phospho-D-gluconate + H+ in the cytoplasm. 6-phosphogluconolactonase (EC 3.1.1.31), encoded by SOL4 [YGR248W] or SOL3 [YHR163W]. PMID 14454532. KEGG R02035.
- 6-phospho-D-gluconate + NADP(+) => carbon dioxide + D-ribulose 5-phosphate + NADPH in the cytoplasm. phosphogluconate dehydrogenase (EC 1.1.1.44), encoded by GND2 [YGR256W] or GND1 [YHR183W]. PMID 24626. KEGG R01528.
- D-ribulose 5-phosphate <=> ribose-5-phosphate in the cytoplasm. ribose-5-phosphate isomerase (EC 5.3.1.6), encoded by RKI1 [YOR095C]. PMID 9763699.
- alpha-D-ribose 1-phosphate(2-) <=> ribose-5-phosphate in the cytoplasm. phosphopentomutase (EC 5.4.2.2, 5.4.2.7), encoded by PGM1 [YKL127W] or PGM2 [YMR105C] or PRM15 [YMR278W].
- ATP + ribose-5-phosphate => AMP + H+ + PRPP in the cytoplasm. phosphoribosylpyrophosphate synthetase (EC 2.7.6.1), encoded by (PRS1 [YKL181W] and PRS2 [YER099C]) or (PRS1 [YKL181W] and PRS3 [YHL011C]) or (PRS1 [YKL181W] and PRS4 [YBL068W]) or (PRS2 [YER099C] and PRS5 [YOL061W]) or (PRS4 [YBL068W] and PRS5 [YOL061W]). PMID 10212224.
- anthranilate + PRPP => diphosphate + N-(5-phospho-beta-D-ribosyl)anthranilate in the cytoplasm. anthranilate phosphoribosyltransferase (EC 2.4.2.18), encoded by TRP4 [YDR354W]. KEGG R01073.
- N-(5-phospho-beta-D-ribosyl)anthranilate => 1-(2-carboxyphenylamino)-1-deoxy-D-ribulose 5-phosphate in the cytoplasm. phosphoribosylanthranilate isomerase (EC 5.3.1.24), encoded by TRP1 [YDR007W]. PMID 348687. KEGG R03509.
- 1-(2-carboxyphenylamino)-1-deoxy-D-ribulose 5-phosphate + H+ => 1-C-(indol-3-yl)glycerol 3-phosphate + carbon dioxide + H2O in the cytoplasm. indole-3-glycerol-phosphate synthase (EC 4.1.1.48, 4.1.3.27), encoded by TRP3 [YKL211C]. PMID 6323449. KEGG R03508.
- 1-C-(indol-3-yl)glycerol 3-phosphate + L-serine => glyceraldehyde 3-phosphate + H2O + L-tryptophan in the cytoplasm. tryptophan synthase (indoleglycerol phosphate) (EC 4.2.1.20), encoded by TRP5 [YGL026C]. PMID 6342605.
- D-fructose 1,6-bisphosphate <=> dihydroxyacetone phosphate + glyceraldehyde 3-phosphate in the cytoplasm. fructose-bisphosphate aldolase (EC 4.1.2.13), encoded by FBA1 [YKL060C]. PMID 8435847.
- D-fructose 1-phosphate <=> D-glyceraldehyde + dihydroxyacetone phosphate in the cytoplasm. D-fructose 1-phosphate D-glyceraldehyde-3-phosphate-lyase (EC 4.1.2.13), encoded by FBA1 [YKL060C]. KEGG R02568.
- sedoheptulose 1,7-bisphosphate <=> D-erythrose 4-phosphate + dihydroxyacetone phosphate in the cytoplasm. sedoheptulose 1,7-bisphosphate D-glyceraldehyde-3-phosphate-lyase (EC 4.1.2.13), encoded by FBA1 [YKL060C]. KEGG R01829.
- D-erythrose 4-phosphate + H2O + phosphoenolpyruvate => 7-phospho-2-dehydro-3-deoxy-D-arabino-heptonic acid + phosphate in the cytoplasm. 3-deoxy-D-arabino-heptulosonate 7-phosphate synthetase (EC 2.5.1.54), encoded by ARO4 [YBR249C] or ARO3 [YDR035W]. PMID 2880280. KEGG R01826.
- 7-phospho-2-dehydro-3-deoxy-D-arabino-heptonic acid => 3-dehydroquinate + phosphate in the cytoplasm. 3-dehydroquinate synthase (EC 1.1.1.25, 2.5.1.19, 2.7.1.71, 4.2.1.10, 4.2.3.4), encoded by ARO1 [YDR127W]. PMID 6355828. KEGG R03083.
- 3-dehydroquinate => 3-dehydroshikimate + H2O in the cytoplasm. 3-dehydroquinate dehydratase (EC 1.1.1.25, 2.5.1.19, 2.7.1.71, 4.2.1.10, 4.2.3.4), encoded by ARO1 [YDR127W]. KEGG R03084.
- 3-dehydroshikimate + H+ + NADPH => NADP(+) + shikimate in the cytoplasm. shikimate dehydrogenase (EC 1.1.1.25, 2.5.1.19, 2.7.1.71, 4.2.1.10, 4.2.3.4), encoded by ARO1 [YDR127W]. PMID 6355828. KEGG R02413.
- isocitrate + NADP(+) <=> 2-oxoglutarate + carbon dioxide + NADPH in the cytoplasm. isocitrate dehydrogenase (NADP) (EC 1.1.1.42), encoded by IDP2 [YLR174W]. PMID 9175438.
- 2-oxoadipic acid + L-glutamate <=> 2-oxoglutarate + L-2-aminoadipate in the cytoplasm. 2-aminoadipate transaminase (EC 2.6.1.39, 2.6.1.57, 2.6.1.7), encoded by YER152C or ARO8 [YGL202W] or BNA3 [YJL060W]. PMID 10714900, 19342587. KEGG R01939.
- 2-oxoglutarate + L-aspartate <=> L-glutamate + oxaloacetate in the cytoplasm. aspartate transaminase (EC 2.6.1.1), encoded by AAT2 [YLR027C]. PMID 1859361. KEGG R00355.
- ATP + L-glutamate => ADP + L-gamma-glutamyl phosphate in the cytoplasm. glutamate 5-kinase (EC 2.7.2.11), encoded by PRO1 [YDR300C]. KEGG R00239.
- H+ + L-gamma-glutamyl phosphate + NADPH => L-glutamic 5-semialdehyde + NADP(+) + phosphate in the cytoplasm. glutamate-5-semialdehyde dehydrogenase (EC 1.2.1.41), encoded by PRO2 [YOR323C]. KEGG R03313.
- NADP(+) + prephenate => 3-(4-hydroxyphenyl)pyruvate + carbon dioxide + NADPH in the cytoplasm. prephenate dehydrogenase (NADP) (EC 1.3.1.13), encoded by TYR1 [YBR166C]. PMID 2697638. KEGG R01730.
- 3-(4-hydroxyphenyl)pyruvate + L-glutamate <=> 2-oxoglutarate + L-tyrosine in the cytoplasm. tyrosine transaminase (EC 2.6.1.39, 2.6.1.57), encoded by ARO8 [YGL202W]. PMID 9491082, 9491083. KEGG R00734.
- 2-oxoglutarate + H+ + L-glutamine + NADH => 2 L-glutamate + NAD in the cytoplasm. glutamate synthase (NADH2) (EC 1.4.1.14), encoded by GLT1 [YDL171C]. PMID 9657994. KEGG R00093.
- 3-(imidazol-4-yl)-2-oxopropyl dihydrogen phosphate + L-glutamate => 2-oxoglutarate + L-histidinol phosphate in the cytoplasm. histidinol-phosphate transaminase (EC 2.6.1.9), encoded by HIS5 [YIL116W]. KEGG R03243.
- 2-oxoglutarate + L-isoleucine <=> (S)-3-methyl-2-oxopentanoate + L-glutamate in the cytoplasm. isoleucine transaminase (EC 2.6.1.42), encoded by BAT2 [YJR148W]. PMID 8798704. KEGG R02199.
- (S)-3-methyl-2-oxopentanoate + H+ => 2-methylbutanal + carbon dioxide in the cytoplasm. 3-methyl-2-oxopentanoate decarboxylase (EC 4.1.1.-, 4.1.1.1, 4.1.1.43, 4.1.1.74), encoded by THI3 [YDL080C] or PDC6 [YGR087C] or PDC1 [YLR044C] or PDC5 [YLR134W]. PMID 12902239. KEGG R03894.
- 2-methylbutanal + H+ + NADH => 2-methylbutanol + NAD in the cytoplasm. aldehyde dehydrogenase (2-methylbutanol, NAD) (EC 1.1.1.-, 1.1.1.1, 1.1.1.284), encoded by ADH5 [YBR145W] or SFA1 [YDL168W] or ADH1 [YOL086C]. PMID 12702265.
- 2-methylbutanal + H+ + NADPH => 2-methylbutanol + NADP(+) in the cytoplasm. aldehyde dehydrogenase (2-methylbutanol, NADP) (EC 1.1.1.-, 1.1.1.2), encoded by ADH7 [YCR105W] or YPR1 [YDR368W] or ADH6 [YMR318C]. PMID 12210903, 12423374.
- 2-oxoglutarate + L-leucine <=> 4-methyl-2-oxopentanoate + L-glutamate in the cytoplasm. leucine transaminase (EC 2.6.1.42), encoded by BAT2 [YJR148W]. PMID 9748245. KEGG R01090.
- 2-oxoglutarate + L-phenylalanine <=> keto-phenylpyruvate + L-glutamate in the cytoplasm. phenylalanine transaminase (EC 2.6.1.39, 2.6.1.57), encoded by ARO8 [YGL202W]. PMID 9491082, 9491083. KEGG R00694.
- L-phenylalanine + pyruvate <=> keto-phenylpyruvate + L-alanine in the cytoplasm. phenylalanine transaminase (EC 2.6.1.57, 2.6.1.7), encoded by ARO9 [YHR137W]. PMID 9491082, 9491083. KEGG R00694.
- keto-phenylpyruvate + L-tryptophan => indole-3-pyruvate + L-phenylalanine in the cytoplasm. tryptophan transaminase (EC 2.6.1.57, 2.6.1.7), encoded by ARO9 [YHR137W]. PMID 9491082, 9491083. KEGG R00684.
- H+ + indole-3-pyruvate => carbon dioxide + indol-3-ylacetaldehyde in the cytoplasm. indole-3-pyruvate decarboxylase (EC 4.1.1.-, 4.1.1.1, 4.1.1.43, 4.1.1.74), encoded by PDC6 [YGR087C] or PDC1 [YLR044C] or PDC5 [YLR134W]. PMID 12902239. KEGG R01974.
- H+ + indol-3-ylacetaldehyde + NADH => NAD + tryptophol in the cytoplasm. aldehyde dehydrogenase (tryptophol, NAD) (EC 1.1.1.-, 1.1.1.1, 1.1.1.284), encoded by ADH5 [YBR145W] or SFA1 [YDL168W] or ADH1 [YOL086C]. PMID 12702265. KEGG R02679.
- glyoxylate + L-alanine => L-glycine + pyruvate in the cytoplasm. alanine glyoxylate aminotransferase (EC 2.6.1.44), encoded by AGX1 [YFL030W]. KEGG R00369.
- L-serine + THF <=> 5,10-methylenetetrahydrofolate + H2O + L-glycine in the cytoplasm. glycine hydroxymethyltransferase (EC 2.1.2.1), encoded by SHM2 [YLR058C]. PMID 8852837. KEGG R00945.
- 5-phosphoribosylamine + ATP + L-glycine => 5-phospho-ribosyl-glycineamide + ADP + H+ + phosphate in the cytoplasm. phosphoribosylglycinamidine synthetase (EC 6.3.3.1, 6.3.4.13), encoded by ADE57 [YGL234W]. KEGG R04144.
- 10-formyl-THF + 5-phospho-ribosyl-glycineamide => 5'-phosphoribosyl-N-formylglycineamide + H+ + THF in the cytoplasm. glycinamide ribotide transformylase (EC 2.1.2.2), encoded by ADE8 [YDR408C]. KEGG R04325.
- 5'-phosphoribosyl-N-formylglycineamide + ATP + H2O + L-glutamine => 5'-phosphoribosyl-N-formylglycineamidine + ADP + H+ + L-glutamate + phosphate in the cytoplasm. 5'-phosphoribosylformyl glycinamidine synthetase (EC 6.3.5.3), encoded by ADE6 [YGR061C]. KEGG R04463.
- 5'-phosphoribosyl-N-formylglycineamidine + ATP => 5'-phosphoribosyl-5-aminoimidazole + ADP + 2 H+ + phosphate in the cytoplasm. phopshoribosylaminoimidazole synthetase (EC 6.3.3.1, 6.3.4.13), encoded by ADE57 [YGL234W]. KEGG R04208.
- 3-phospho-hydroxypyruvate + L-glutamate => 2-oxoglutarate + 3-phospho-serine in the cytoplasm. phosphoserine transaminase (EC 2.6.1.52), encoded by SER1 [YOR184W]. PMID 8017107. KEGG R04173.
- 2-oxoglutarate + erythro-4-hydroxy-L-glutamic acid => 4-hydroxy-2-oxoglutarate + L-glutamate in the cytoplasm. L-erythro-4-hydroxyglutamate:2-oxoglutarate aminotransferase (EC 2.6.1.1), encoded by AAT2 [YLR027C].
- H+ + L-allysine + L-glutamate + NADPH => H2O + L-saccharopine + NADP(+) in the cytoplasm. saccharopine dehydrogenase (NADP, L-glutamate forming) (EC 1.5.1.10), encoded by LYS9 [YNR050C]. PMID 3123231. KEGG R02315.
- H2O + L-saccharopine + NAD => 2-oxoglutarate + H+ + L-lysine + NADH in the cytoplasm. saccharopine dehydrogenase (NAD, L-lysine forming) (EC 1.5.1.7), encoded by LYS1 [YIR034C]. PMID 3928261. KEGG R00715.
- 2-oxoglutarate + ornithine => L-glutamate + L-glutamic 5-semialdehyde in the cytoplasm. ornithine transaminase (EC 2.6.1.13), encoded by CAR2 [YLR438W].
- 2-oxoglutarate + L-valine <=> 3-methyl-2-oxobutanoate + L-glutamate in the cytoplasm. valine transaminase (EC 2.6.1.42), encoded by BAT2 [YJR148W]. PMID 9748245. KEGG R01214.
- 3-methyl-2-oxobutanoate + H+ => carbon dioxide + isobutyraldehyde in the cytoplasm. 3-methyl-2-oxobutanoate decarboxylase (EC 4.1.1.-, 4.1.1.1, 4.1.1.43, 4.1.1.74), encoded by PDC6 [YGR087C] or PDC1 [YLR044C] or PDC5 [YLR134W]. PMID 12902239.
- H+ + isobutyraldehyde + NADH => isobutanol + NAD in the cytoplasm. aldehyde dehydrogenase (isobutyl alcohol, NAD) (EC 1.1.1.-, 1.1.1.1, 1.1.1.284), encoded by ADH5 [YBR145W] or SFA1 [YDL168W] or ADH1 [YOL086C]. PMID 12702265.
- H+ + isobutyraldehyde + NADPH => isobutanol + NADP(+) in the cytoplasm. aldehyde dehydrogenase (isobutyl alcohol, NADP) (EC 1.1.1.2), encoded by ADH7 [YCR105W] or ADH6 [YMR318C]. PMID 11742541, 12423374.
- 2-oxoglutarate + L-tryptophan => indole-3-pyruvate + L-glutamate in the cytoplasm. tryptophan transaminase (EC 2.6.1.39, 2.6.1.57), encoded by ARO8 [YGL202W]. PMID 9491082, 9491083. KEGG R00684.
- 3-phospho-serine + H2O => L-serine + phosphate in the cytoplasm. phosphoserine phosphatase (L-serine) (EC 3.1.3.3), encoded by SER2 [YGR208W]. PMID 1326413. KEGG R00582.
- L-homocysteine + L-serine => H2O + L-cystathionine in the cytoplasm. cystathionine beta-synthase (EC 4.2.1.22), encoded by CYS4 [YGR155W]. PMID 10766767. KEGG R01290.
- H2O + L-cystathionine => 2-oxobutanoate + ammonium + L-cysteine in the cytoplasm. cystathionine g-lyase (EC 4.4.1.1), encoded by CYS3 [YAL012W]. PMID 1577698.
- L-cysteine + O-acetyl-L-homoserine => acetate + H+ + L-cystathionine in the cytoplasm. cystathionine gamma-synthase (EC 2.5.1.48), encoded by STR2 [YJR130C]. PMID 10821189. KEGG R03217.
- L-cysteine + O-succinyl-L-homoserine <=> H+ + L-cystathionine + succinate in the cytoplasm. O-succinylhomoserine lyase (L-cysteine) (EC 4.4.1.1), encoded by CYS3 [YAL012W]. PMID 8511969. KEGG R03260.
- L-serine => ammonium + pyruvate in the cytoplasm. L-serine deaminase (EC 4.3.1.17, 4.3.1.19), encoded by CHA1 [YCL064C]. PMID 2194168.
- H+ + pyruvate => acetaldehyde + carbon dioxide in the cytoplasm. pyruvate decarboxylase (EC 4.1.1.-, 4.1.1.1, 4.1.1.43, 4.1.1.74), encoded by PDC6 [YGR087C] or PDC1 [YLR044C] or PDC5 [YLR134W]. KEGG R00224.
- 2 acetaldehyde => (R)-acetoin in the cytoplasm. acetaldehyde condensation (EC 4.1.1.-, 4.1.1.1, 4.1.1.43, 4.1.1.74), encoded by PDC6 [YGR087C] or PDC1 [YLR044C] or PDC5 [YLR134W]. PMID 12902239.
- acetaldehyde + H+ + pyruvate => (R)-acetoin + carbon dioxide in the cytoplasm. pyruvate decarboxylase (acetoin-forming) (EC 4.1.1.-, 4.1.1.1, 4.1.1.43, 4.1.1.74), encoded by PDC6 [YGR087C] or PDC1 [YLR044C] or PDC5 [YLR134W]. PMID 12902239.
- acetaldehyde + H+ + NADH => ethanol + NAD in the cytoplasm. alcohol dehydrogenase, (acetaldehyde to ethanol) (EC 1.1.1.1), encoded by ADH5 [YBR145W] or ADH1 [YOL086C]. PMID 12499363. KEGG R00754.
- ethanol + NAD => acetaldehyde + H+ + NADH in the cytoplasm. alcohol dehydrogenase (ethanol to acetaldehyde) (EC 1.1.1.1), encoded by ADH2 [YMR303C]. PMID 12702265. KEGG R00754.
- 3-(4-hydroxyphenyl)pyruvate + L-alanine <=> L-tyrosine + pyruvate in the cytoplasm. tyrosine transaminase (EC 2.6.1.57, 2.6.1.7), encoded by ARO9 [YHR137W]. PMID 9491082, 9491083. KEGG R00734.
- 10-formyl-THF + AICAR <=> phosphoribosyl-formamido-carboxamide + THF in the cytoplasm. phosphoribosylaminoimidazolecarboxamide formyltransferase (EC 2.1.2.3, 3.5.4.10), encoded by ADE16 [YLR028C] or ADE17 [YMR120C]. KEGG R04560.
- phosphoribosyl-formamido-carboxamide <=> H2O + IMP in the cytoplasm. inosine monophosphate cyclohydrolase (EC 2.1.2.3, 3.5.4.10), encoded by ADE16 [YLR028C] or ADE17 [YMR120C]. KEGG R01127.
- (S)-malate + NAD <=> H+ + NADH + oxaloacetate in the cytoplasm. malate dehydrogenase, cytoplasmic (EC 1.1.1.37), encoded by MDH2 [YOL126C]. PMID 11914276. KEGG R00342.
- ATP + oxaloacetate => ADP + carbon dioxide + phosphoenolpyruvate in the cytoplasm. phosphoenolpyruvate carboxykinase (EC 4.1.1.49), encoded by PCK1 [YKR097W]. KEGG R00341.
- 3-phosphoshikimic acid + phosphoenolpyruvate => 5-O-(1-carboxyvinyl)-3-phosphoshikimic acid + phosphate in the cytoplasm. 3-phosphoshikimate 1-carboxyvinyltransferase (EC 1.1.1.25, 2.5.1.19, 2.7.1.71, 4.2.1.10, 4.2.3.4), encoded by ARO1 [YDR127W]. PMID 6355828. KEGG R03460.
- 5-O-(1-carboxyvinyl)-3-phosphoshikimic acid => chorismate + phosphate in the cytoplasm. chorismate synthase (EC 4.2.3.5), encoded by ARO2 [YGL148W]. PMID 8971708. KEGG R01714.
- chorismate + L-glutamine => anthranilate + H+ + L-glutamate + pyruvate in the cytoplasm. anthranilate synthase (EC 4.1.3.27), encoded by TRP2 [YER090W] and TRP3 [YKL211C]. PMID 8001582. KEGG R00986.
- chorismate => prephenate in the cytoplasm. chorismate mutase (EC 5.4.99.5), encoded by ARO7 [YPR060C]. PMID 3027508. KEGG R01715.
- H+ + prephenate => carbon dioxide + H2O + keto-phenylpyruvate in the cytoplasm. prephenate dehydratase (EC 4.2.1.51), encoded by PHA2 [YNL316C]. PMID 7502583. KEGG R01373.
- 2-phospho-D-glyceric acid <=> H2O + phosphoenolpyruvate in the cytoplasm. enolase (EC 4.2.1.11), encoded by ENO1 [YGR254W] or ENO2 [YHR174W]. PMID 7520111. KEGG R00658.
- ADP + H+ + phosphoenolpyruvate => ATP + pyruvate in the cytoplasm. pyruvate kinase (EC 2.7.1.40), encoded by CDC19 [YAL038W] or PYK2 [YOR347C]. PMID 6185493. KEGG R00200.
- ATP + H+ + L-2-aminoadipate + NADPH => AMP + diphosphate + L-allysine + NADP(+) in the cytoplasm. L-aminoadipate-semialdehyde dehydrogenase (NADPH) (EC 1.2.1.31, 1.2.1.95, 2.7.8.7), encoded by LYS2 [YBR115C] and LYS5 [YGL154C]. PMID 3928261.
- ATP + shikimate => 3-phosphoshikimic acid + ADP + H+ in the cytoplasm. shikimate kinase (EC 1.1.1.25, 2.5.1.19, 2.7.1.71, 4.2.1.10, 4.2.3.4), encoded by ARO1 [YDR127W]. PMID 6355828. KEGG R02412.
- glyceraldehyde 3-phosphate + sedoheptulose 7-phosphate <=> D-erythrose 4-phosphate + D-fructose 6-phosphate in the cytoplasm. transaldolase (EC 2.2.1.2), encoded by TAL1 [YLR354C]. PMID 8300619.
- D-erythrose 4-phosphate + D-xylulose 5-phosphate <=> D-fructose 6-phosphate + glyceraldehyde 3-phosphate in the cytoplasm. transketolase 2 (EC 2.2.1.1), encoded by TKL2 [YBR117C] or TKL1 [YPR074C].
- D-glucose 6-phosphate <=> D-fructose 6-phosphate in the cytoplasm. glucose-6-phosphate isomerase (EC 5.3.1.9), encoded by PGI1 [YBR196C]. PMID 8435847. KEGG R00771.
- D-fructose 6-phosphate + L-glutamine => alpha-D-glucosamine 6-phosphate + L-glutamate in the cytoplasm. glutamine-fructose-6-phosphate transaminase (EC 2.6.1.16), encoded by GFA1 [YKL104C]. PMID 2656689. KEGG R00768.
- alpha-D-glucosamine 1-phosphate <=> alpha-D-glucosamine 6-phosphate in the cytoplasm. phosphoglucosamine mutase (EC 5.4.2.3), encoded by PCM1 [YEL058W]. PMID 8174553. KEGG R02060.
- D-mannose 6-phosphate <=> D-fructose 6-phosphate in the cytoplasm. mannose-6-phosphate isomerase (EC 5.3.1.8), encoded by PMI40 [YER003C]. KEGG R00772.
- ATP + D-fructose 6-phosphate => ADP + D-fructose 1,6-bisphosphate + H+ in the cytoplasm. phosphofructokinase (EC 2.7.1.11), encoded by PFK2 [YMR205C] or (PFK1 [YGR240C] and PFK2 [YMR205C]). PMID 3007939. KEGG R00756.
- D-fructose 1,6-bisphosphate + H2O => D-fructose 6-phosphate + phosphate in the cytoplasm. fructose-bisphosphatase (EC 3.1.3.11), encoded by FBP1 [YLR377C]. KEGG R00762.
- glyceraldehyde 3-phosphate + NAD + phosphate <=> 1,3-bisphospho-D-glycerate + H+ + NADH in the cytoplasm. glyceraldehyde-3-phosphate dehydrogenase (EC 1.2.1.12), encoded by TDH3 [YGR192C] or TDH1 [YJL052W] or TDH2 [YJR009C]. PMID 3905788.
- 1,3-bisphospho-D-glycerate <=> 2,3-bisphospho-D-glyceric acid + H+ in the cytoplasm. diphosphoglyceromutase (EC 5.4.2.11), encoded by GPM1 [YKL152C]. PMID 6313356. KEGG R01662.
- 1,3-bisphospho-D-glycerate + ADP <=> 3-phosphonato-D-glycerate(3-) + ATP in the cytoplasm. phosphoglycerate kinase (EC 2.7.2.3), encoded by PGK1 [YCR012W]. PMID 6347186. KEGG R01512.
- 3-phosphonato-D-glycerate(3-) + NAD => 3-phospho-hydroxypyruvate + H+ + NADH in the cytoplasm. phosphoglycerate dehydrogenase (EC 1.1.1.399, 1.1.1.95), encoded by SER3 [YER081W] or SER33 [YIL074C]. PMID 12525494. KEGG R01513.
- 3-phosphonato-D-glycerate(3-) <=> 2-phospho-D-glyceric acid in the cytoplasm. phosphoglycerate mutase (EC 5.4.2.11), encoded by GPM1 [YKL152C]. PMID 3033435. KEGG R01518.
- D-xylulose 5-phosphate + ribose-5-phosphate <=> glyceraldehyde 3-phosphate + sedoheptulose 7-phosphate in the cytoplasm. transketolase 1 (EC 2.2.1.1), encoded by TKL2 [YBR117C] or TKL1 [YPR074C]. PMID 8268320.
- dihydroxyacetone phosphate <=> glyceraldehyde 3-phosphate in the cytoplasm. triose-phosphate isomerase (EC 5.3.1.1), encoded by TPI1 [YDR050C]. PMID 6759603.
- ATP + sedoheptulose 7-phosphate => ADP + H+ + sedoheptulose 1,7-bisphosphate in the cytoplasm. phosphofructokinase (s7p) (EC 2.7.1.11), encoded by PFK2 [YMR205C] or (PFK1 [YGR240C] and PFK2 [YMR205C]). KEGG R01843.
- sedoheptulose 1,7-bisphosphate => phosphate + sedoheptulose 7-phosphate in the cytoplasm. sedoheptulose bisphosphatase (EC 3.1.3.37), encoded by SHB17 [YKR043C]. PMID 21663798, 22672422. KEGG R01845.
- H2O + L-glutamine + PRPP => 5-phosphoribosylamine + diphosphate + L-glutamate in the cytoplasm. phosphoribosylpyrophosphate amidotransferase (EC 2.4.2.14), encoded by ADE4 [YMR300C]. KEGG R01072.
- D-ribulose 5-phosphate <=> D-xylulose 5-phosphate in the cytoplasm. ribulose 5-phosphate 3-epimerase (EC 5.1.3.1), encoded by RPE1 [YJL121C]. PMID 9032985. KEGG R01529.
- S-adenosyl-L-methionine + zymosterol => fecosterol + H+ + S-adenosyl-L-homocysteine in the cytoplasm. S-adenosyl-methionine delta-24-sterol-c-methyltransferase (EC 2.1.1.41), encoded by ERG6 [YML008C]. KEGG R04427.
- fecosterol => episterol in the cytoplasm. C-8 sterol isomerase (EC 5.-.-.-), encoded by ERG2 [YMR202W]. KEGG R07497.
- episterol + H+ + NADPH + oxygen => ergosta-5,7,24(28)-trien-3beta-ol + 2 H2O + NADP(+) in the cytoplasm. C-5 sterol desaturase (EC 1.14.19.20), encoded by ERG3 [YLR056W].
- ergosta-5,7,24(28)-trien-3beta-ol + H+ + NADPH + oxygen => ergosta-5,7,22,24(28)-tetraen-3beta-ol + 2 H2O + NADP(+) in the cytoplasm. C-22 sterol desaturase (NADP) (EC 1.14.19.41), encoded by ERG5 [YMR015C].
- isopentenyl diphosphate <=> prenyl diphosphate(3-) in the cytoplasm. isopentenyl-diphosphate D-isomerase (EC 5.3.3.2), encoded by IDI1 [YPL117C]. KEGG R01123.
- (R)-mevalonate + CTP => (R)-5-phosphomevalonic acid + CDP + H+ in the cytoplasm. mevalonate kinase (ctp) (EC 2.7.1.36), encoded by ERG12 [YMR208W].
- ATP + CDP => ADP + CTP in the cytoplasm. nucleoside diphosphate kinase (EC 2.7.4.6), encoded by YNK1 [YKL067W]. KEGG R00570.
- (R)-mevalonate + GTP => (R)-5-phosphomevalonic acid + GDP + H+ in the cytoplasm. mevalonate kinase (gtp) (EC 2.7.1.36), encoded by ERG12 [YMR208W].
- (R)-mevalonate + UTP => (R)-5-phosphomevalonic acid + H+ + UDP in the cytoplasm. mevalonate kinase (UTP) (EC 2.7.1.36), encoded by ERG12 [YMR208W].
- acetyl-CoA + L-homoserine => coenzyme A + O-acetyl-L-homoserine in the cytoplasm. homoserine O-trans-acetylase (EC 2.3.1.31), encoded by MET2 [YNL277W]. PMID 16232856. KEGG R01776.
- methanethiol + O-acetyl-L-homoserine => acetate + H+ + L-methionine in the cytoplasm. O-acetylhomoserine (thiol)-lyase (EC 2.5.1.47, 2.5.1.49), encoded by MET17 [YLR303W]. PMID 15042590. KEGG R00651.
- hydrogen sulfide + O-acetyl-L-homoserine => acetate + H+ + L-homocysteine in the cytoplasm. O-acetylhomoserine (thiol)-lyase (EC 2.5.1.47, 2.5.1.49), encoded by MET17 [YLR303W]. PMID 15042590. KEGG R01287.
- (2S)-2-isopropyl-3-oxosuccinate + H+ => 4-methyl-2-oxopentanoate + carbon dioxide in the mitochondrion. 2-oxo-4-methyl-3-carboxypentanoate decarboxylation (EC 2.6.1.42), encoded by BAT1 [YHR208W]. KEGG R01652.
- 2-oxoglutarate + L-leucine <=> 4-methyl-2-oxopentanoate + L-glutamate in the mitochondrion. leucine transaminase (EC 2.6.1.42), encoded by BAT1 [YHR208W]. PMID 8798704. KEGG R01090.
- 2-acetamido-5-oxopentanoate + L-glutamate => 2-oxoglutarate + N(2)-acetyl-L-ornithine in the mitochondrion. acteylornithine transaminase (EC 2.6.1.11), encoded by ARG8 [YOL140W]. KEGG R02283.
- 2-oxoglutarate + L-isoleucine <=> (S)-3-methyl-2-oxopentanoate + L-glutamate in the mitochondrion. isoleucine transaminase (EC 2.6.1.42), encoded by BAT1 [YHR208W]. PMID 8798704. KEGG R02199.
- L-glutamate + oxaloacetate => 2-oxoglutarate + L-aspartate in the mitochondrion. aspartate transaminase (EC 2.6.1.1), encoded by AAT1 [YKL106W]. PMID 1482685. KEGG R00355.
- 2-oxoglutarate + erythro-4-hydroxy-L-glutamic acid => 4-hydroxy-2-oxoglutarate + L-glutamate in the mitochondrion. L-erythro-4-hydroxyglutamate:2-oxoglutarate aminotransferase (EC 2.6.1.1), encoded by AAT1 [YKL106W].
- acetyl-CoA + L-glutamate => coenzyme A + H+ + N-acetyl-L-glutamate in the mitochondrion. N-acteylglutamate synthase (EC 2.3.1.1, 2.3.1.35), encoded by ARG2 [YJL071W] or ARG7 [YMR062C]. KEGG R00259.
- ATP + N-acetyl-L-glutamate => ADP + N-acetyl-L-gamma-glutamyl phosphate in the mitochondrion. acetylglutamate kinase (EC 1.2.1.38, 2.7.2.8), encoded by ARG56 [YER069W]. KEGG R02649.
- H+ + N-acetyl-L-gamma-glutamyl phosphate + NADPH => 2-acetamido-5-oxopentanoate + NADP(+) + phosphate in the mitochondrion. N-acetyl-g-glutamyl-phosphate reductase (EC 1.2.1.38, 2.7.2.8), encoded by ARG56 [YER069W]. KEGG R03443.
- acetaldehyde + H2O + NADP(+) => acetate + 2 H+ + NADPH in the mitochondrion. aldehyde dehydrogenase (acetylaldehyde, NADP) (EC 1.2.1.5), encoded by ALD5 [YER073W] or ALD4 [YOR374W]. PMID 15256563. KEGG R00711.